One subsystem of Path2Models BMID000000141872, a genome-scale metabolic model of Burkholderia sp. YI23: 22 reactions and 29 genes.
The model assigns no subsystems; reactions are grouped by the KEGG pathway of their KEGG reaction, so a group may be only a fragment of its pathway. Arrows are two-way because the pipeline did not curate directions.

1. alpha-D-Glucose 6-phosphate ketol-isomerase, EC 5.3.1.9
   beta-D-fructofuranose 6-phosphate(2-) <-> alpha-D-glucose 6-phosphate(2-)  (intracellular)
   Genes: BYI23_A012220
   KEGG R02740

2. alpha-D-Glucose 1-phosphate 1,6-phosphomutase, EC 5.4.2.10, 5.4.2.2, 5.4.2.5, 5.4.2.6, 5.4.2.8
   alpha-D-glucose 6-phosphate(2-) <-> alpha-D-glucose 1-phosphate(2-)  (intracellular)
   Genes: BYI23_A020350
   KEGG R00959

3. UTP:alpha-D-glucose-1-phosphate uridylyltransferase, EC 2.7.7.9
   H(+) + diphosphate(3-) + UDP-D-glucose(2-) <-> H(+) + UTP (3-) + alpha-D-glucose 1-phosphate(2-)  (intracellular)
   Genes: BYI23_A018140
   KEGG R00289

4. ATP:alpha-D-glucose-1-phosphate adenylyltransferase, EC 2.7.7.27
   H(+) + ATP + alpha-D-glucose 1-phosphate(2-) <-> diphosphate(3-) + ADP-D-glucose  (intracellular)
   Genes: BYI23_B007140
   KEGG R00948

5. ADP-glucose:1,4-alpha-D-glucan 4-alpha-D-glucosyltransferase, EC 2.4.1.21
   linear maltodextrin + ADP <-> ADP-D-glucose + linear maltodextrin  (intracellular)
   Genes: BYI23_B007150 or BYI23_B011430
   KEGG R02421, R06049

6. 1,4-alpha-D-Glucan:1,4-alpha-D-glucan 6-alpha-D-(1,4-alpha-D-glucano)-transferase, EC 2.4.1.18
   linear maltodextrin <-> starch  (intracellular)
   Genes: BYI23_B011460
   KEGG R02110, R06186

7. 1,4-alpha-D-Glucan glucanohydrolase, EC 3.2.1.1
   starch <-> starch + H2O  (intracellular)
   Genes: BYI23_B011450 or BYI23_C012450
   KEGG R02108, R06209

8. 1,4-alpha-D-Glucan:orthophosphate alpha-D-glucosyltransferase, EC 2.4.1.1
   linear maltodextrin + alpha-D-glucose 1-phosphate(2-) <-> starch + phosphate  (intracellular)
   Genes: BYI23_B009690 or BYI23_C012890
   KEGG R02111, R06185

9. R09995
   alpha,alpha-trehalose <-> starch  (intracellular)
   Genes: BYI23_A011170 or BYI23_B011480 or BYI23_B011490 or BYI23_B011510 or BYI23_D002600
   KEGG R09995

10. 1,4-alpha-D-Glucan:1,4-alpha-D-glucan 4-alpha-D-glycosyltransferase, EC 2.4.1.25
   maltose <-> D-glucopyranose + linear maltodextrin  (intracellular)
   Genes: BYI23_B011500
   KEGG R05196, R06069

11. alpha-maltose 1-phosphate:(1->4)-alpha-D-glucan 4-alpha-D-maltosyltransferase, EC 2.4.99.16
   linear maltodextrin + phosphate <-> alpha-maltose 1-phosphate + linear maltodextrin  (intracellular)
   Genes: BYI23_B011440
   KEGG R09994

12. alpha,alpha-trehalose glucohydrolase, EC 3.2.1.28
   alpha,alpha-trehalose + H2O <-> 2 D-glucopyranose  (intracellular)
   Genes: BYI23_D007240
   KEGG R00010, R06103

13. ATP:alpha-D-glucose 6-phosphotransferase, EC 2.7.1.1, 2.7.1.2
   H(+) + alpha-D-glucose 6-phosphate(2-) + ADP <-> ATP + alpha-D-glucose  (intracellular)
   Genes: BYI23_A007240 or BYI23_B007290
   KEGG R01786

14. maltose glucohydrolase, EC 3.2.1.20
   maltose + H2O <-> 2 alpha-D-glucose  (intracellular)
   Genes: BYI23_B011500
   KEGG R00028, R06084

15. alpha-D-Glucose 6-phosphate phosphohydrolase, EC 3.1.3.9
   H2O + alpha-D-glucose 6-phosphate(2-) <-> phosphate + alpha-D-glucose  (intracellular)
   Genes: BYI23_A007240 or BYI23_B007290
   KEGG R01788

16. UDPglucose:D-glucose-6-phosphate 1-alpha-D-glucosyltransferase, EC 2.4.1.15
   H(+) + UDP + alpha,alpha-trehalose 6-phosphate(2-) <-> alpha-D-glucose 6-phosphate(2-) + UDP-D-glucose(2-)  (intracellular)
   Genes: BYI23_A007490 or BYI23_A012530 or BYI23_A018780
   KEGG R02737, R06226

17. UDP-glucose:NAD+ 6-oxidoreductase, EC 1.1.1.22
   H2O + UDP-D-glucose(2-) + 2 NAD(+) <-> 3 H(+) + 2 NADH(2-) + UDP-alpha-D-glucuronate(3-)  (intracellular)
   Genes: BYI23_A019820
   KEGG R00286

18. UDP-glucose:glycogen 4-alpha-D-glucosyltransferase, EC 2.4.1.12
   UDP + Cellulose <-> UDP-D-glucose(2-) + Cellulose  (intracellular)
   Genes: BYI23_B008360
   KEGG R02889, R06023

19. 1,4-(1,3;1,4)-beta-D-Glucan 4-glucanohydrolase, EC 3.2.1.4, 3.2.1.91
   H2O + Cellulose <-> cellobiose + Cellulose  (intracellular)
   Genes: BYI23_B008380
   KEGG R02886

20. ATP:D-fructose 6-phosphotransferase, EC 2.7.1.1, 2.7.1.4
   H(+) + ADP + beta-D-fructofuranose 6-phosphate(2-) <-> beta-D-fructofuranose + ATP  (intracellular)
   Genes: BYI23_A000620
   KEGG R00760, R00867

21. Trehalose-6-phosphate phosphohydrolase, EC 3.1.3.12
   H2O + alpha,alpha-trehalose 6-phosphate(2-) <-> alpha,alpha-trehalose + phosphate  (intracellular)
   Genes: BYI23_A018790
   KEGG R02778, R06228

22. Maltose alpha-D-glucosylmutase, EC 5.4.99.16, 5.4.99.6
   alpha,alpha-trehalose <-> maltose  (intracellular)
   Genes: BYI23_B011450 or BYI23_C012450
   KEGG R01557, R06218

Genes: BYI23_A012220, BYI23_A020350, BYI23_A007240, BYI23_B007290, BYI23_A018140, BYI23_A019820, BYI23_A000620, BYI23_B008380, BYI23_B008360, BYI23_A007490, BYI23_A012530, BYI23_A018780, BYI23_B007140, BYI23_B011460, BYI23_A018790, BYI23_D007240, BYI23_B011450, BYI23_C012450, BYI23_B009690, BYI23_C012890, BYI23_B011500, BYI23_B007150, BYI23_B011430, BYI23_B011440, BYI23_A011170, BYI23_B011480, BYI23_B011490, BYI23_B011510, BYI23_D002600

Subsystem: Starch and sucrose metabolism